# Oxidative phosphorylation - Listeria monocytogenes 08-5578 (serotype 1/2a)
KEGG pathway lmn00190
Organism: Listeria monocytogenes 08-5578 (serotype 1/2a) (Prokaryotes > Bacteria > Bacilli > Listeria)
The steps and any description are KEGG's general ones. This genome's genes are matched to them by orthology.
Class: Metabolism > Energy metabolism

Genes
- LM5578_0222: hypothetical protein [K03885; EC 1.6.5.9]
- LM5578_2588: hypothetical protein [K03885; EC 1.6.5.9]
- ctaB (LM5578_2258): protoheme IX farnesyltransferase [K02257; EC 2.5.1.141]
- ctaA (LM5578_2259): hypothetical protein [K02259; EC 1.17.99.9]
- qoxD (LM5578_3006): hypothetical protein [K02829; EC 7.1.1.5]
- qoxC (LM5578_3007): AA3-600 quinol oxidase subunit III [K02828; EC 7.1.1.5]
- qoxB (LM5578_3008): AA3-600 quinol oxidase subunit I [K02827; EC 7.1.1.5]
- qoxA (LM5578_3009): AA3-600 quinol oxidase subunit II [K02826; EC 7.1.1.5]
- cydA (LM5578_0142): hypothetical protein [K00425; EC 7.1.1.7]
- cydB (LM5578_0143): hypothetical protein [K00426; EC 7.1.1.7]
- atpA (LM5578_2726): F0F1 ATP synthase subunit alpha [K02111; EC 7.1.2.2, 7.2.2.1]
- LM5578_2928: F0F1 ATP synthase subunit alpha [K02111; EC 7.1.2.2, 7.2.2.1]
- atpD (LM5578_2724): F0F1 ATP synthase subunit beta [K02112; EC 7.1.2.2, 7.2.2.1]
- LM5578_2926: F0F1 ATP synthase subunit beta [K02112; EC 7.1.2.2, 7.2.2.1]
- atpG (LM5578_2725): F0F1 ATP synthase subunit gamma [K02115]
- LM5578_2927: hypothetical protein [K02115]
- atpH (LM5578_2727): F0F1 ATP synthase subunit delta [K02113]
- LM5578_2929: hypothetical protein [K02113]
- atpC (LM5578_2723): F0F1 ATP synthase subunit epsilon [K02114]
- atpB (LM5578_2730): F0F1 ATP synthase subunit A [K02108]
- atpF (LM5578_2728): F0F1 ATP synthase subunit B [K02109]
- atpE (LM5578_2729): F0F1 ATP synthase subunit C [K02110]
- LM5578_2930: hypothetical protein [K02110]
- LM5578_1590: putative manganese-dependent inorganic pyrophosphatase [K15986; EC 3.6.1.1]
- LM5578_2676: pyrophosphatase PpaX [K06019; EC 3.6.1.1]

Compounds on the reference map, across all species
H2O; ATP; NAD+; NADH; Oxygen; ADP; Orthophosphate; Diphosphate; Succinate; H+; Fumarate; Triphosphate

Modules complete in this genome
- Cytochrome aa3-600 menaquinol oxidase (M00416)
- F-type ATPase, prokaryotes and chloroplasts (M00157)
